biotin-carboxyl carrier protein assembly in an organism or community that the file does not name
Subsystem of TRUNC_100 (petemeng/metagenomics-best-practices), a genome-scale metabolic model of an organism or community that the file does not name. It holds 3 reactions and 4 genes.

- Acetyl-CoA + carboxybiotin -> Malonyl-CoA + BIOT in the cytosol. Acetyl-CoA carbon-dioxide ligase (EC 2.1.3.15), encoded by TRUNC_100__k141_21507_15 and TRUNC_100__k141_29181_60.
- ATP + H2CO3 + Holo-[carboxylase] -> H+ + ADP + Phosphate + Carboxybiotin-carboxyl-carrier protein in the cytosol. biotin-carboxyl-carrier-protein:carbon-dioxide ligase (ADP-forming) (EC 6.3.4.14), encoded by TRUNC_100__k141_21507_57 or TRUNC_100__k141_33300_24.
- Acetyl-CoA + Carboxybiotin-carboxyl-carrier protein -> Malonyl-CoA + Holo-[carboxylase] in the cytosol. Acetyl-CoA:carbon-dioxide ligase (ADP-forming) (EC 2.1.3.15), encoded by TRUNC_100__k141_21507_15 and TRUNC_100__k141_29181_60.